One subsystem of 91892.16 (emmamglass/PATHGENN), a genome-scale metabolic model of Legionella pneumophila subsp. fraseri: 5 reactions and 4 genes.
The model file names no subsystems; reactions are grouped by the subsystem or pathway that their identifiers have in BiGG, VMH, KEGG or MetaCyc, so a group may be only a fragment of its pathway.
Gene identifiers with a prefix, such as lph:LPV_2549, appear to be sequence matches in KEGG and can belong to other species.

1. L-Isoleucine:NAD+ oxidoreductase(deaminating), EC 1.4.1.9
   L-Isoleucine + H2O + NAD ⇌ 3MOP + NADH + NH3 + H+  (cytosol)
   Genes: lph:LPV_2549

2. Valine--Pyruvate Aminotransferase, EC 2.6.1.66
   Pyruvate + L-Valine ⇌ L-Alanine + 3-Methyl-2-oxobutanoate  (cytosol)
   Genes: lhk:LHK_02491

3. 2-Isopropylmalate Synthase, EC 2.3.3.13, 4.1.3.12
   H2O + Acetyl-CoA + 3-Methyl-2-oxobutanoate → 2-Isopropylmalate + CoA + H+  (cytosol)
   Genes: bpb:bpr_I2255

4. Acetolactate Synthase, EC 2.2.1.6
   Pyruvate + H+ + 2-Oxobutyrate ⇌ CO2 + 2-Aceto-2-hydroxybutanoate  (cytosol)
   Genes: rub:GBA63_11955

5. (S)-2-acetolactate pyruvate-lyase (carboxylating), EC 2.2.1.6, 4.1.3.18
   2 Pyruvate + H+ → CO2 + (2S)-2-hydroxy-2-methyl-3-oxobutanoate  (cytosol)
   Genes: rub:GBA63_11955

Subsystem: Valine, leucine and isoleucine biosynthesis